Pyruvate metabolism in an organism or community that the file does not name
Subsystem of 3B05 (sirno/niche_expansion_data), a genome-scale metabolic model of an organism or community that the file does not name. It holds 12 reactions and 19 genes.
The model file names no subsystems; reactions are grouped by the subsystem or pathway that their identifiers have in BiGG, VMH, KEGG or MetaCyc, so a group may be only a fragment of its pathway.

1. Acetate kinase (ACKr), EC 2.7.2.15
   Acetate + ATP ⇌ Acetyl phosphate + ADP  (cytosol)
   Genes: SEED_fig_75687_3_peg_2296

2. Phosphotransacetylase (PTAr), EC 2.3.1.8
   Acetyl-CoA + Phosphate ⇌ Acetyl phosphate + CoA  (cytosol)
   Genes: SEED_fig_75687_3_peg_2295

3. Acetyl-CoA synthetase (ACS), EC 6.2.1.1
   Acetate + ATP + CoA → Acetyl-CoA + AMP + Diphosphate  (cytosol)
   Genes: SEED_fig_75687_3_peg_2723

4. (S)-Malate:(acceptor) oxidoreductase (DMALRED), EC 1.1.5.4
   FAD + L-Malate → FADH2 + Oxaloacetate  (cytosol)
   Genes: SEED_fig_75687_3_peg_1950

5. Oxaloacetate decarboxylase (OAADC), EC 4.1.1.3
   H+ + Oxaloacetate → CO2 + Pyruvate  (cytosol)
   Genes: SEED_fig_75687_3_peg_3407 or SEED_fig_75687_3_peg_86 or (SEED_fig_75687_3_peg_2751 and SEED_fig_75687_3_peg_2752)

6. D-lactate dehydrogenase (LDH_D), EC 1.1.1.28
   D-Lactate + NAD+ ⇌ H+ + NADH + Pyruvate  (cytosol)
   Genes: SEED_fig_75687_3_peg_2500

7. Pyruvate flavodoxin oxidoreductase (PFOR), EC 1.2.7.-, 1.2.7.1
   CoA + H+ + Pyruvate + Flavodoxin (oxidized) - obsolete → Acetyl-CoA + CO2 + Flavodoxin (reduced) - obsolete  (cytosol)
   Genes: SEED_fig_75687_3_peg_1784 or SEED_fig_75687_3_peg_2547 or SEED_fig_75687_3_peg_362

8. Pyruvate synthase (POR5)
   CoA + 2 Flavodoxin semi oxidized + Pyruvate → Acetyl-CoA + CO2 + 2 Flavodoxin reduced + H+  (cytosol)
   Genes: SEED_fig_75687_3_peg_362

9. D-Lactaldehyde NAD+ oxidoreductase (glutathione-formylating) (LALDO)
   Reduced glutathione + D-Lactaldehyde + NAD+ ⇌ H+ + (R)-S-Lactoylglutathione + NADH  (cytosol)

10. Sodium transport out via ABC system (NAabcO), EC 3.6.3.15, 3.6.3.7
   ATP [cytosol] + H2O [cytosol] + Sodium [cytosol] → ADP [cytosol] + H+ [cytosol] + Phosphate [cytosol] + Sodium [extracellular space]
   Genes: SEED_fig_75687_3_peg_220

11. Alcohol dehydrogenase  reverse rxn  acetaldehyde   ethanol (ALCD2ir), EC 1.1.1.71
   Acetaldehyde + H+ + NADH → Ethanol + NAD+  (cytosol)
   Genes: SEED_fig_75687_3_peg_2099 or SEED_fig_75687_3_peg_3274 or SEED_fig_75687_3_peg_536

12. Alcohol dehydrogenase (ethanol) (ALCD2x), EC 1.1.1.71
   Ethanol + NAD+ ⇌ Acetaldehyde + H+ + NADH  (cytosol)
   Genes: SEED_fig_75687_3_peg_1997 or SEED_fig_75687_3_peg_2099 or SEED_fig_75687_3_peg_210 or SEED_fig_75687_3_peg_3258 or SEED_fig_75687_3_peg_3274 or SEED_fig_75687_3_peg_536

Genes: SEED_fig_75687_3_peg_2296, SEED_fig_75687_3_peg_2723, SEED_fig_75687_3_peg_2099, SEED_fig_75687_3_peg_3274, SEED_fig_75687_3_peg_536, SEED_fig_75687_3_peg_1997, SEED_fig_75687_3_peg_210, SEED_fig_75687_3_peg_3258, SEED_fig_75687_3_peg_1950, SEED_fig_75687_3_peg_2500, SEED_fig_75687_3_peg_220, SEED_fig_75687_3_peg_3407, SEED_fig_75687_3_peg_86, SEED_fig_75687_3_peg_2751, SEED_fig_75687_3_peg_2752, SEED_fig_75687_3_peg_1784, SEED_fig_75687_3_peg_2547, SEED_fig_75687_3_peg_362, SEED_fig_75687_3_peg_2295